A KEGG organism pathway
Organism: Streptococcus zhangguiae (Prokaryotes > Bacteria > Bacilli > Streptococcus)
Derived from the reference map by orthology, which does not show that the pathway is active here.
Only part of this genome's gene assignments is listed here.

## Reaction sequence 1
1. Acetyl-CoA <=> Acetyl phosphate. Acetyl-CoA + Orthophosphate <=> CoA + Acetyl phosphate (R00230, EC 2.3.1.8). Catalysed by phosphate acetyltransferase: pta (J5M87_05325).
2. Acetyl phosphate <=> Acetate. ATP + Acetate <=> ADP + Acetyl phosphate (R00315, EC 2.7.2.1). Catalysed by acetate kinase: J5M87_00735.

## Reaction sequence 2 (genes listed for only part of it)
1. beta-D-Glucose 6-phosphate <=> D-Glucono-1,5-lactone 6-phosphate. Reaction R02736 or R10907.
2. D-Glucono-1,5-lactone 6-phosphate <=> 6-Phospho-D-gluconate. Reaction R02035.
3. 6-Phospho-D-gluconate <=> D-Ribulose 5-phosphate. 6-Phospho-D-gluconate + NADP+ <=> D-Ribulose 5-phosphate + CO2 + NADPH + H+ (R01528, EC 1.1.1.44). Catalysed by 6-phosphogluconate dehydrogenase: gndA (J5M87_07690). Alternatively: 6-Phospho-D-gluconate + NAD+ <=> D-Ribulose 5-phosphate + CO2 + NADH + H+ (R10221, EC 1.1.1.343). Catalysed by 6-phosphogluconate dehydrogenase: gndA.
4. D-Ribulose 5-phosphate <=> D-Xylulose 5-phosphate. Reaction R01529.
5. From the product of step 3: D-Ribulose 5-phosphate <=> D-Ribose 5-phosphate. D-Ribose 5-phosphate <=> D-Ribulose 5-phosphate (R01056, EC 5.3.1.6). Catalysed by ribose 5-phosphate isomerase A: rpiA (J5M87_05915).
6. D-Ribose 5-phosphate + D-Xylulose 5-phosphate <=> Sedoheptulose 7-phosphate + D-Glyceraldehyde 3-phosphate. Sedoheptulose 7-phosphate + D-Glyceraldehyde 3-phosphate <=> D-Ribose 5-phosphate + D-Xylulose 5-phosphate (R01641, EC 2.2.1.1). Catalysed by transketolase: tkt (J5M87_09210).
7. Sedoheptulose 7-phosphate + D-Glyceraldehyde 3-phosphate <=> D-Erythrose 4-phosphate + D-Fructose 6-phosphate. Reaction R08575.
8. D-Erythrose 4-phosphate + D-Xylulose 5-phosphate <=> D-Fructose 6-phosphate + D-Glyceraldehyde 3-phosphate. D-Fructose 6-phosphate + D-Glyceraldehyde 3-phosphate <=> D-Erythrose 4-phosphate + D-Xylulose 5-phosphate (R01067, EC 2.2.1.1). Catalysed by transketolase: tkt.
9. D-Fructose 6-phosphate <=> alpha-D-Glucose 6-phosphate. Reaction R13199.
10. alpha-D-Glucose 6-phosphate <=> beta-D-Glucose 6-phosphate. Reaction R02739.

## Further reactions
- Acetyl-CoA <=> Malonyl-CoA. ATP + Acetyl-CoA + HCO3- <=> ADP + Orthophosphate + Malonyl-CoA (R00742, EC 6.4.1.2). Catalysed by acetyl-CoA carboxylase, biotin carboxylase subunit: accC (J5M87_01595); acetyl-CoA carboxylase biotin carboxyl carrier protein: J5M87_01585.
- Acetoacetyl-CoA <=> Acetyl-CoA. 2 Acetyl-CoA <=> CoA + Acetoacetyl-CoA (R00238, EC 2.3.1.9). Catalysed by acetyl-CoA C-acetyltransferase: J5M87_02375.
- Catechol <=> 2-Hydroxymuconate semialdehyde. Catechol + Oxygen <=> 2-Hydroxymuconate semialdehyde (R00816, EC 1.13.11.2). Catalysed by catechol 2,3-dioxygenase: J5M87_02505.
- Acetaldehyde <=> Acetyl-CoA. Acetaldehyde + CoA + NAD+ <=> Acetyl-CoA + NADH + H+ (R00228, EC 1.2.1.10). Catalysed by acetaldehyde dehydrogenase / alcohol dehydrogenase: adhE (J5M87_01140).
- 4-Methylcatechol <=> 2-Hydroxy-5-methyl-cis,cis-muconic semialdehyde. 4-Methylcatechol + Oxygen <=> 2-Hydroxy-5-methyl-cis,cis-muconic semialdehyde (R05295, EC 1.13.11.2). Catalysed by catechol 2,3-dioxygenase: J5M87_02505.
- Phosphoenolpyruvate <=> Oxaloacetate. Orthophosphate + Oxaloacetate <=> H2O + Phosphoenolpyruvate + CO2 (R00345, EC 4.1.1.31). Catalysed by phosphoenolpyruvate carboxylase: ppc (J5M87_06525).
- 2-Oxoglutarate <=> Isocitrate. Isocitrate + NADP+ <=> 2-Oxoglutarate + CO2 + NADPH + H+ (R00267, EC 1.1.1.42). Catalysed by isocitrate dehydrogenase: icd (J5M87_02480).
- Isocitrate <=> cis-Aconitate. Isocitrate <=> cis-Aconitate + H2O (R01900, EC 4.2.1.3). Catalysed by aconitate hydratase A / 2-methylisocitrate dehydratase: acnA (J5M87_02490).
- cis-Aconitate <=> Citrate. Citrate <=> cis-Aconitate + H2O (R01325, EC 4.2.1.3). Catalysed by aconitate hydratase A / 2-methylisocitrate dehydratase: acnA.
- Isocitrate <=> Oxalosuccinate. Isocitrate + NADP+ <=> Oxalosuccinate + NADPH + H+ (R01899, EC 1.1.1.42). Catalysed by isocitrate dehydrogenase: icd.
- Oxalosuccinate <=> 2-Oxoglutarate. Oxalosuccinate <=> 2-Oxoglutarate + CO2 (R00268, EC 1.1.1.42). Catalysed by isocitrate dehydrogenase: icd.
- 2-Oxoglutarate <=> L-Glutamate. L-Glutamate + NADP+ + H2O <=> 2-Oxoglutarate + Ammonia + NADPH + H+ (R00248, EC 1.4.1.4). Catalysed by glutamate dehydrogenase (NADP+): gdhA (J5M87_00980).
- 3-Phospho-D-glyceroyl phosphate <=> D-Glyceraldehyde 3-phosphate. D-Glyceraldehyde 3-phosphate + Orthophosphate + NAD+ <=> 3-Phospho-D-glyceroyl phosphate + NADH + H+ (R01061, EC 1.2.1.12). Catalysed by glyceraldehyde 3-phosphate dehydrogenase (phosphorylating): gap (J5M87_00815).
- 2-Phospho-D-glycerate <=> Phosphoenolpyruvate. 2-Phospho-D-glycerate <=> Phosphoenolpyruvate + H2O (R00658, EC 4.2.1.11). Catalysed by enolase 1/2/3: eno (J5M87_06150).
- 5,10-Methylenetetrahydrofolate <=> 5-Methyltetrahydrofolate. 5-Methyltetrahydrofolate + NAD+ <=> 5,10-Methylenetetrahydrofolate + NADH + H+ (R07168, EC 1.5.1.54). Catalysed by methylenetetrahydrofolate reductase (NADH): metF (J5M87_07845).
- D-Galactonate <=> 2-Dehydro-3-deoxy-D-galactonate. D-Galactonate <=> 2-Dehydro-3-deoxy-D-galactonate + H2O (R03033, EC 4.2.1.6). Catalysed by galactonate dehydratase: dgoD (J5M87_03935).
- Ascorbate <=> L-Ascorbate 6-phosphate. Protein N(pi)-phospho-L-histidine + Ascorbate <=> Protein histidine + L-Ascorbate 6-phosphate (R07671, EC 2.7.1.194). Catalysed by ascorbate PTS system EIIC component: J5M87_00925, J5M87_09250.
- L-Ascorbate 6-phosphate <=> 3-Dehydro-L-gulonate 6-phosphate. L-Ascorbate 6-phosphate + H2O <=> 3-Dehydro-L-gulonate 6-phosphate (R07677, EC 3.1.1.-). Catalysed by L-ascorbate 6-phosphate lactonase: ulaG (J5M87_09215).
- D-Galacturonate <=> D-Tagaturonate (R01983, EC 5.3.1.12). Catalysed by glucuronate isomerase: uxaC (J5M87_06860).
- D-Fructose 6-phosphate <=> D-Fructose 1,6-bisphosphate. ATP + D-Fructose 6-phosphate <=> ADP + D-Fructose 1,6-bisphosphate (R00756, EC 2.7.1.11). Catalysed by 6-phosphofructokinase 1: pfkA (J5M87_05750).
- (Z)-But-2-ene-1,2,3-tricarboxylate <=> (2S,3R)-3-Hydroxybutane-1,2,3-tricarboxylate. (2S,3R)-3-Hydroxybutane-1,2,3-tricarboxylate <=> (Z)-But-2-ene-1,2,3-tricarboxylate + H2O (R04425, EC 4.2.1.99). Catalysed by aconitate hydratase A / 2-methylisocitrate dehydratase: acnA.
- Pyruvate <=> Phosphoenolpyruvate. ATP + Pyruvate <=> ADP + Phosphoenolpyruvate (R00200, EC 2.7.1.40). Catalysed by pyruvate kinase: pyk (J5M87_05745).
- Pyruvate <=> Acetyl-CoA. Pyruvate + CoA + NAD+ <=> Acetyl-CoA + CO2 + NADH + H+ (R00209, EC 1.2.1.104). Catalysed by pyruvate dehydrogenase E1 component subunit alpha: J5M87_08380; pyruvate dehydrogenase E1 component subunit beta: J5M87_08375; dihydrolipoyl dehydrogenase: lpdA (J5M87_08365); pyruvate dehydrogenase E2 component (dihydrolipoyllysine-residue acetyltransferase): J5M87_08370.
- Pyruvate <=> Acetyl-CoA. Acetyl-CoA + Formate <=> CoA + Pyruvate (R00212, EC 2.3.1.54). Catalysed by formate C-acetyltransferase: pflB (J5M87_08860).
- 2-Oxoglutarate <=> Succinyl-CoA. 2-Oxoglutarate + CoA + NAD+ <=> Succinyl-CoA + CO2 + NADH + H+ (R08549, EC 1.2.1.105). Catalysed by dihydrolipoyl dehydrogenase: lpdA.
- 3-Phospho-D-glycerate <=> 3-Phosphonooxypyruvate. 3-Phospho-D-glycerate + NAD+ <=> 3-Phosphonooxypyruvate + NADH + H+ (R01513, EC 1.1.1.95). Catalysed by D-3-phosphoglycerate dehydrogenase / 2-oxoglutarate reductase: J5M87_02160.
- L-Serine <=> O-Acetyl-L-serine. L-Serine + Acetyl-CoA <=> O-Acetyl-L-serine + CoA (R00586, EC 2.3.1.30). Catalysed by serine O-acetyltransferase: cysE (J5M87_08485).
- Hydrogen sulfide + O-Acetyl-L-serine <=> Acetate + L-Cysteine. O-Acetyl-L-serine + Hydrogen sulfide <=> L-Cysteine + Acetate (R00897, EC 2.5.1.47). Catalysed by cysteine synthase: cysK (J5M87_08200).
- 2,3-Dihydroxytoluene <=> 2-Hydroxy-6-keto-2,4-heptadienoate. 2,3-Dihydroxytoluene + Oxygen <=> 2-Hydroxy-6-keto-2,4-heptadienoate (R04089, EC 1.13.11.2). Catalysed by catechol 2,3-dioxygenase: J5M87_02505.
- L-Aspartate 4-semialdehyde <=> (2S,4S)-4-Hydroxy-2,3,4,5-tetrahydrodipicolinate. L-Aspartate 4-semialdehyde + Pyruvate <=> (2S,4S)-4-Hydroxy-2,3,4,5-tetrahydrodipicolinate + H2O (R10147, EC 4.3.3.7). Catalysed by 4-hydroxy-tetrahydrodipicolinate synthase: dapA (J5M87_05095).
- Ammonia <=> L-Glutamine. ATP + L-Glutamate + Ammonia <=> ADP + Orthophosphate + L-Glutamine (R00253, EC 6.3.1.2). Catalysed by glutamine synthetase: glnA (J5M87_00840).
- 3'-Phosphoadenylyl sulfate <=> Adenylyl sulfate. 3'-Phosphoadenylyl sulfate + H2O <=> Adenylyl sulfate + Orthophosphate (R00508, EC 3.1.3.7). Catalysed by bifunctional oligoribonuclease and PAP phosphatase NrnA: J5M87_06215.
- O-Succinyl-L-homoserine + Hydrogen sulfide <=> L-Homocysteine + Succinate (R01288, EC 2.5.1.48). Catalysed by cystathionine gamma-synthase: J5M87_07095.
- D-Glucose 1-phosphate <=> UDP-glucose. UTP + D-Glucose 1-phosphate <=> Diphosphate + UDP-glucose (R00289, EC 2.7.7.9). Catalysed by UTP--glucose-1-phosphate uridylyltransferase: galU (J5M87_09175).
- O-Phospho-L-serine <=> L-Serine. O-Phospho-L-serine + H2O <=> L-Serine + Orthophosphate (R00582, EC 3.1.3.3). Catalysed by phosphoserine phosphatase: serB (J5M87_06165).
- Ethanol <=> Acetaldehyde. Ethanol + NAD+ <=> Acetaldehyde + NADH + H+ (R00754, EC 1.1.1.1). Catalysed by acetaldehyde dehydrogenase / alcohol dehydrogenase: adhE; alcohol dehydrogenase, propanol-preferring: adhP (J5M87_02570).
- Butanal <=> Butanoyl-CoA. Butanal + CoA + NAD+ <=> Butanoyl-CoA + NADH + H+ (R01172, EC 1.2.1.10). Catalysed by acetaldehyde dehydrogenase / alcohol dehydrogenase: adhE.
- D-Glucuronate <=> D-Fructuronate (R01482, EC 5.3.1.12). Catalysed by glucuronate isomerase: uxaC.
- D-Fructose <=> D-Fructose 1-phosphate. Protein N(pi)-phospho-L-histidine + D-Fructose <=> Protein histidine + D-Fructose 1-phosphate (R03232, EC 2.7.1.202). Catalysed by fructose PTS system EIIA component: J5M87_03890; fructose PTS system EIIBC or EIIC component: J5M87_03900.
- O-Phospho-L-serine <=> 3-Phosphonooxypyruvate. O-Phospho-L-serine + 2-Oxoglutarate <=> 3-Phosphonooxypyruvate + L-Glutamate (R04173, EC 2.6.1.52). Catalysed by phosphoserine aminotransferase: serC (J5M87_07550).
- 2,3,4,5-Tetrahydrodipicolinate <=> N-Succinyl-2-L-amino-6-oxoheptanedioate. Succinyl-CoA + 2,3,4,5-Tetrahydrodipicolinate + H2O <=> CoA + N-Succinyl-2-L-amino-6-oxoheptanedioate (R04365, EC 2.3.1.117). Catalysed by 2,3,4,5-tetrahydropyridine-2,6-dicarboxylate N-succinyltransferase: dapD (J5M87_09195).
- 3-Sulfocatechol <=> 2-Hydroxymuconate. 3-Sulfocatechol + Oxygen + H2O <=> 2-Hydroxymuconate + Sulfite (R07795, EC 1.13.11.2). Catalysed by catechol 2,3-dioxygenase: J5M87_02505.
- trans-3-Chloro-2-propene-1-ol <=> trans-3-Chloroallyl aldehyde. trans-3-Chloro-2-propene-1-ol + NAD+ <=> trans-3-Chloroallyl aldehyde + NADH + H+ (R05233, EC 1.1.1.1). Catalysed by acetaldehyde dehydrogenase / alcohol dehydrogenase: adhE; alcohol dehydrogenase, propanol-preferring: adhP.
- cis-3-Chloro-2-propene-1-ol <=> cis-3-Chloroallyl aldehyde. cis-3-Chloro-2-propene-1-ol + NAD+ <=> cis-3-Chloroallyl aldehyde + NADH + H+ (R05234, EC 1.1.1.1). Catalysed by acetaldehyde dehydrogenase / alcohol dehydrogenase: adhE; alcohol dehydrogenase, propanol-preferring: adhP.
- 3-Vinylcatechol <=> 2-Hydroxy-6-oxoocta-2,4,7-trienoate. 3-Vinylcatechol + Oxygen <=> 2-Hydroxy-6-oxoocta-2,4,7-trienoate (R05404, EC 1.13.11.2). Catalysed by catechol 2,3-dioxygenase: J5M87_02505.
- 4-Chlorocatechol <=> 5-Chloro-2-hydroxymuconic semialdehyde. 4-Chlorocatechol + Oxygen <=> 5-Chloro-2-hydroxymuconic semialdehyde (R05406, EC 1.13.11.2). Catalysed by catechol 2,3-dioxygenase: J5M87_02505.
- 1-Hydroxymethylnaphthalene <=> 1-Naphthaldehyde. 1-Hydroxymethylnaphthalene + NAD+ <=> 1-Naphthaldehyde + NADH + H+ (R06917, EC 1.1.1.1). Catalysed by acetaldehyde dehydrogenase / alcohol dehydrogenase: adhE; alcohol dehydrogenase, propanol-preferring: adhP.
- (2-Naphthyl)methanol <=> 2-Naphthaldehyde. (2-Naphthyl)methanol + NAD+ <=> 2-Naphthaldehyde + NADH + H+ (R06927, EC 1.1.1.1). Catalysed by acetaldehyde dehydrogenase / alcohol dehydrogenase: adhE; alcohol dehydrogenase, propanol-preferring: adhP.

The pathway described above: Microbial metabolism in diverse environments - Streptococcus zhangguiae
KEGG pathway szg01120
Class: Pathway map

## Modules complete in this genome
- Ascorbate degradation, ascorbate => D-xylulose-5P (M00550)
- Phosphate acetyltransferase-acetate kinase pathway, acetyl-CoA => acetate (M00579)
